# Phosphatidylethanolamine Biosynthesis PE(20:4(8Z,11Z,14Z,17Z)/16:0) (PW133190)

Organism: Mus musculus
Category: Metabolic
Propagated by homology from PW016452

## Summary
Phosphatidylethanolamines (PE) are a class of phospholipids that incorporate a phosphoric acid headgroup into a diacylglycerol backbone. They are the second most abundant phospholipid in eukaryotic cell membranes, and contrary to phosphatidylcholine, it is concentrated with phosphatidylserine in the cell membrane's inner leaflet. In Homo sapiens, there exist two phosphatidylethanolamine biosynthesis pathways. In the visualization, all enzymes that are dark green in colour are membrane-localized. The first pathway synthesizes phosphatidylethanolamine from ethanolamine via the Kennedy pathway. First, the cytosol-localized enzyme choline/ethanolamine kinase catalyzes the conversion of choline into phosphocholine. Second, choline-phosphate cytidylyltransferase, localized to the endoplasmic reticulum membrane, catalyzes the conversion of phosphocholine to CDP-choline. Last, choline/ethanolaminephosphotransferase catalyzes phosphatidylcholine biosynthesis from CDP-choline. It requires either magnesium or manganese ions as cofactors. Phosphatidylethanolamine is also synthesized from phosphatidylserine at the mitochondrial inner membrane by phosphatidylserine decarboxylase. Phosphatidylserine, itself, is synthesized using a base-exchange reaction with phosphatidylcholine. This reaction is catalyzed by phosphatidylserine synthase which is located in the endoplasmic reticulum membrane.

## Proteins
Ethanolamine-phosphate cytidylyltransferase (Pcyt2, Q922E4)

## Metabolites
Adenosine diphosphate; Adenosine triphosphate; Carbon dioxide; CDP-ethanolamine; Choline; Cytidine monophosphate; Cytidine triphosphate; DG(20:4(8Z,11Z,14Z,17Z)/16:0/0:0); Ethanolamine; Hydrogen Ion; L-Serine; O-Phosphoethanolamine; PC(20:4(8Z,11Z,14Z,17Z)/16:0); PE(20:4(8Z,11Z,14Z,17Z)/16:0); Phosphatidylcholine; PS(20:4(8Z,11Z,14Z,17Z)/16:0); Pyrophosphate

## Reactions among these elements
1. Ethanolamine + Adenosine triphosphate => O-Phosphoethanolamine + Adenosine diphosphate + Hydrogen Ion; enzyme: Choline/ethanolamine kinase (Chka)
2. Cytidine triphosphate + O-Phosphoethanolamine => Pyrophosphate + CDP-ethanolamine; enzyme: Ethanolamine-phosphate cytidylyltransferase (Pcyt2)
3. CDP-ethanolamine + DG(20:4(8Z,11Z,14Z,17Z)/16:0/0:0) => Cytidine monophosphate + PE(20:4(8Z,11Z,14Z,17Z)/16:0); enzyme: Choline/ethanolaminephosphotransferase
4. PC(20:4(8Z,11Z,14Z,17Z)/16:0) + L-Serine => Choline + PS(20:4(8Z,11Z,14Z,17Z)/16:0); enzyme: Phosphatidylserine synthase
5. PS(20:4(8Z,11Z,14Z,17Z)/16:0) => PE(20:4(8Z,11Z,14Z,17Z)/16:0) + Carbon dioxide; enzyme: Phosphatidylserine decarboxylase